A KEGG organism pathway
Organism: Xylella fastidiosa Hib4 (Prokaryotes > Bacteria > other Gammaproteobacteria > Xylella)
Genes are placed on KEGG's reference pathway by orthology. The organism may not use every step.

## Interactions and regulation (reference wiring, genes placed by orthology)
Key: -> activation, -| inhibition, => induced expression, =| repressed expression, --- binding, -+- dissociation, ..> indirect effect, -/- lost interaction, ... state change.
Sulfate/Thiosulfate is linked to the complex of XFHB_09020 [cysA] + cysW + cysT (relation type not given)
Orthophosphate is linked to the complex of pstB + pstA + pstC + pstS (relation type not given)
Lipopolysaccharide is linked to the complex of XFHB_12010 [wzt] + XFHB_12005 [wzm] (relation type not given)
Sodium cation is linked to the complex of XFHB_03430 [natA] + XFHB_03435 [natB] (relation type not given)
Fe3+ is linked to XFHB_01380 [afuA] (relation type not given)
Lipoprotein is linked to the complex of lolD + XFHB_10135 [lolC_E_F] (relation type not given)
Lipopolysaccharide is linked to the complex of lptB + lptG + lptF (relation type not given)
Heme is linked to the complex of ccmA + ccsA (relation type not given)
Maltose/Maltodextrin is linked to ugpC (relation type not given)
Galactose oligosaccharide/Cyclomaltodextrin/Maltodextrin is linked to ugpC (relation type not given)
Melibiose/Raffinose/Isomaltotriose is linked to ugpC (relation type not given)
Mannitol/D-Sorbitol is linked to ugpC (relation type not given)
D-Methionine is linked to the complex of XFHB_10990 [metN] + XFHB_10995 [metI] + XFHB_11000 [metQ] (relation type not given)
Sucrose/Maltose/alpha,alpha-Trehalose is linked to ugpC (relation type not given)
Cellobiose is linked to ugpC (relation type not given)
alpha-1,5-L-Arabinobiose/alpha-1,5-L-Arabinotriose/alpha-1,5-L-Arabinotetraose is linked to ugpC (relation type not given)
Chitobiose is linked to ugpC (relation type not given)
Phospholipid is linked to the complex of XFHB_01720 [mlaF]/XFHB_09205 [mlaF] + XFHB_01715 [mlaE]/XFHB_09200 [mlaE] + XFHB_01705 [mlaC] + mlaD/XFHB_09210 [mlaD] + XFHB_01700 [mlaB] (relation type not given)
D-Glucose/D-Mannose is linked to ugpC (relation type not given)

## Genes
XFHB_01380: ABC transporter substrate-binding protein [K02012]
pstB (XFHB_08210): phosphate ABC transporter ATP-binding protein PstB [K02036; EC 7.3.2.1]
pstC (XFHB_08200): phosphate ABC transporter permease subunit PstC [K02037]
pstA (XFHB_08205): phosphate ABC transporter permease PstA [K02038]
pstS (XFHB_08195): phosphate ABC transporter substrate-binding protein PstS [K02040]
XFHB_09020: sulfate/molybdate ABC transporter ATP-binding protein [K02045; EC 7.3.2.3]
cysT (XFHB_09030): sulfate ABC transporter permease subunit CysT [K02046]
cysW (XFHB_09025): sulfate ABC transporter permease subunit CysW [K02047]
XFHB_01720: ABC transporter ATP-binding protein [K02065]
XFHB_09205: ABC transporter ATP-binding protein [K02065]
XFHB_01715: ABC transporter permease [K02066]
XFHB_09200: ABC transporter permease [K02066]
mlaD (XFHB_01710): outer membrane lipid asymmetry maintenance protein MlaD [K02067]
XFHB_09210: MCE family protein [K02067]
XFHB_10990: methionine ABC transporter ATP-binding protein [K02071]
XFHB_10995: ABC transporter permease [K02072]
XFHB_11000: MetQ/NlpA family ABC transporter substrate-binding protein [K02073]
ccmA (XFHB_02870): heme ABC exporter ATP-binding protein CcmA [K02193; EC 7.6.2.5]
ccsA (XFHB_02860): cytochrome c biogenesis protein CcsA [K02195]
XFHB_13430: heme exporter protein CcmD [K02196]
lptB (XFHB_03950): LPS export ABC transporter ATP-binding protein [K06861; EC 7.5.2.5]
lptF (XFHB_00555): LPS export ABC transporter permease LptF [K07091]
XFHB_01700: lipid asymmetry maintenance protein MlaB [K07122]
XFHB_01705: phospholipid-binding protein MlaC [K07323]
XFHB_12005: ABC transporter permease [K09690]
XFHB_12010: ABC transporter ATP-binding protein [K09691; EC 7.5.2.14]
XFHB_03435: ABC transporter permease [K09696]
XFHB_03430: ATP-binding cassette domain-containing protein [K09697; EC 7.2.2.4]
XFHB_10135: lipoprotein-releasing ABC transporter permease subunit [K09808]
lolD (XFHB_10130): lipoprotein-releasing ABC transporter ATP-binding protein LolD [K09810; EC 7.6.2.-]
XFHB_12510: ABC transporter permease [K09811]
XFHB_12515: cell division ATP-binding protein FtsE [K09812]
ugpC (XFHB_10180): sn-glycerol-3-phosphate ABC transporter ATP-binding protein UgpC [K10112; EC 7.5.2.-]
XFHB_03165: type I secretion system permease/ATPase [K11004]
msbA (XFHB_10110): lipid A export permease/ATP-binding protein MsbA [K11085; EC 7.5.2.6]
lptG (XFHB_00560): LPS export ABC transporter permease LptG [K11720]
XFHB_09550: peptidase domain-containing ABC transporter [K13409]
XFHB_09035: sulfate ABC transporter substrate-binding protein [K23163]

Name of this pathway: ABC transporters - Xylella fastidiosa Hib4
KEGG pathway xfh02010
Class: Environmental Information Processing > Membrane transport

The ATP-binding cassette (ABC) transporters form one of the largest known protein families, and are widespread in bacteria, archaea, and eukaryotes. They couple ATP hydrolysis to active transport of a wide variety of substrates such as ions, sugars, lipids, sterols, peptides, proteins, and drugs. The structure of a prokaryotic ABC transporter usually consists of three components; typically two integral membrane proteins each having six transmembrane segments, two peripheral proteins that bind and hydrolyze ATP, and a periplasmic (or lipoprotein) substrate-binding protein. Many of the genes for the three components form operons as in fact observed in many bacterial and archaeal genomes. On the other hand, in a typical eukaryotic ABC transporter, the membrane spanning protein and the ATP-binding protein are fused, forming a multi-domain protein with the membrane-spanning domain (MSD) and the nucleotide-binding domain (NBD).
